One subsystem of cochliobolus_maize_leaf_community (niazchebuet/mazie_CH), a genome-scale metabolic model of an organism or community that the file does not name: 303 reactions and 426 genes (part 14 of 15).
The model file names no subsystems; reactions are grouped by the subsystem or pathway that their identifiers have in BiGG, VMH, KEGG or MetaCyc, so a group may be only a fragment of its pathway.

60. hypoxanthine NAD+ oxidoreductase
   H2O + NAD + Hypoxanthine => H+ + NADH + Xanthine  (cytosol)
   Genes: GRMZM2G050984

61. AMP aminohydrolase
   H2O + AMP => IMP + Ammonia  (d)
   Genes: GRMZM2G134396

62. Inosine 5'-triphosphate pyrophosphohydrolase
   H2O + ITP <=> Diphosphate + IMP  (d)
   Genes: GRMZM2G020295

63. Inosine 5'-monophosphate phosphohydrolase
   H2O + IMP => Inosine + Orthophosphate  (d)
   Genes: GRMZM2G102404 or GRMZM2G037379

64. Adenosine 5'-monophosphate phosphohydrolase
   H2O + AMP => Adenosine + Orthophosphate  (compartment p)
   Genes: GRMZM2G102404 or GRMZM2G037379

65. ATP adenosine 5'-phosphotransferase
   ATP + Adenosine => ADP + AMP  (compartment p)
   Genes: GRMZM2G135132 or GRMZM2G089767

66. Adenosine aminohydrolase
   H2O + Adenosine => Ammonia + Inosine  (compartment p)
   Genes: GRMZM2G137724 or GRMZM2G327099 or GRMZM2G042599

67. inosine phosphate alpha-D-ribosyltransferase
   Orthophosphate + Inosine => Alpha-D-Ribose 1-Phosphate + Hypoxanthine  (compartment p)

68. IMP diphosphate phospho-D-ribosyltransferase
   Diphosphate + IMP <=> Hypoxanthine + 5-Phospho-Alpha-D-Ribose 1-Diphosphate  (compartment p)
   Genes: GRMZM2G089021

69. 5-phosphoribosylamine diphosphate phospho-alpha-D-ribosyltransferase (glutamate-amidating)
   H2O + Gln + 5-Phospho-Alpha-D-Ribose 1-Diphosphate => 5-P-Beta-D-Ribosyl-Amine + Diphosphate + Glt  (compartment p)
   Genes: GRMZM2G018238

70. 5-Phospho-D-ribosylamine glycine ligase (ADP-forming)
   ATP + Gly + 5-P-Beta-D-Ribosyl-Amine => 5-Phospho-Ribosyl-Glycineamide + Orthophosphate + ADP  (compartment p)
   Genes: GRMZM2G003875

71. 10-Formyltetrahydrofolate 5'-phosphoribosylglycinamide formyltransferase
   10-Formyl-Thf + 5-Phospho-Ribosyl-Glycineamide => 5-P-Ribosyl-N-Formylglycineamide + Tetrahydrofolate  (compartment p)
   Genes: GRMZM2G168281 or GRMZM2G019437 or GRMZM2G168281 or GRMZM2G155626 or GRMZM2G019437 or GRMZM2G155626

72. 5'-Phosphoribosylformylglycinamide L-glutamine amido-ligase (ADP-forming)
   H2O + ATP + Gln + 5-P-Ribosyl-N-Formylglycineamide => Orthophosphate + ADP + Glt + 2-(Formamido)-N1-(5'-Phosphoribosyl)Acetamidine  (compartment p)
   Genes: GRMZM2G000622

73. 2-(Formamido)-N1-(5-phosphoribosyl)acetamidine cyclo-ligase (ADP-forming)
   2-(Formamido)-N1-(5'-Phosphoribosyl)Acetamidine + ATP => Orthophosphate + ADP + 5-Phosphoribosyl-5-Aminoimidazole  (compartment p)
   Genes: GRMZM2G160925 or GRMZM2G079477

74. 1-(5-phospho-D-ribosyl)-5-amino-4-imidazolecarboxylate carboxy-lyase
   CO2 + 5-Phosphoribosyl-5-Aminoimidazole => 1-(5-Phospho-D-Ribosyl)-5-Amino-4-Imidazolecarboxylate  (compartment p)
   Genes: GRMZM2G133121

75. 1-(5-Phosphoribosyl)-5-amino-4-carboxyimidazole L-aspartate ligase (ADP-forming)
   ATP + L-Aspartate + 1-(5-Phospho-D-Ribosyl)-5-Amino-4-Imidazolecarboxylate => Orthophosphate + ADP + 1-(5'-Phosphoribosyl)-5-Amino-4-(N-Succinocarboxamide)-Imidazole  (compartment p)
   Genes: GRMZM2G078894 or GRMZM2G117268 or GRMZM5G874277 or GRMZM2G117268 or GRMZM2G056403 or GRMZM5G874277 or GRMZM2G056403

76. 1-(5'-Phosphoribosyl)-5-amino-4-(N-succinocarboxamide)-imidazole AMP-lyase
   1-(5'-Phosphoribosyl)-5-Amino-4-(N-Succinocarboxamide)-Imidazole => Fum + 1-(5'-Phosphoribosyl)-5-Amino-4-Imidazolecarboxamide  (compartment p)
   Genes: GRMZM2G359070

77. 10-Formyltetrahydrofolate 5'-phosphoribosyl-5-amino-4-imidazolecarboxamide formyltransferase
   10-Formyl-Thf + 1-(5'-Phosphoribosyl)-5-Amino-4-Imidazolecarboxamide => Tetrahydrofolate + 1-(5'-Phosphoribosyl)-5-Formamido-4-Imidazolecarboxamide  (compartment p)
   Genes: GRMZM2G368902

78. IMP 1,2-hydrolase (decyclizing)
   1-(5'-Phosphoribosyl)-5-Formamido-4-Imidazolecarboxamide => H2O + IMP  (compartment p)
   Genes: GRMZM2G368902

79. Inosine 5'-monophosphate phosphohydrolase
   IMP + H2O => Inosine + Orthophosphate  (compartment p)
   Genes: GRMZM2G102404 or GRMZM2G037379

80. IMP NAD+ oxidoreductase
   H2O + NAD + IMP => Xanthosine 5'-Phosphate + H+ + NADH  (compartment p)
   Genes: NP_001147114 or GRMZM2G035042 or GRMZM2G426688 or GRMZM2G035042 or GRMZM2G133621 or GRMZM2G035042 or GRMZM2G121460 or GRMZM2G035042 or GRMZM2G066304 or GRMZM2G035042 or GRMZM2G131118 or GRMZM2G035042 or GRMZM2G031609 or GRMZM2G035042 or GRMZM2G171622 or GRMZM2G035042 or GRMZM2G052277 or GRMZM2G035042 or GRMZM2G148194 or GRMZM2G035042 or GRMZM2G126656 or GRMZM2G035042 or GRMZM2G438077 or GRMZM2G035042 or GRMZM2G481211 or GRMZM2G035042 or GRMZM2G100084 or GRMZM2G035042 or GRMZM2G069772 or GRMZM2G426688 or GRMZM2G133621 or GRMZM2G426688 or GRMZM2G121460 or GRMZM2G426688 or GRMZM2G066304 or GRMZM2G426688 or GRMZM2G131118 or GRMZM2G426688 or GRMZM2G031609 or GRMZM2G426688 or GRMZM2G171622 or GRMZM2G426688 or GRMZM2G052277 or GRMZM2G426688 or GRMZM2G148194 or GRMZM2G426688 or GRMZM2G126656 or GRMZM2G426688 or GRMZM2G438077 or GRMZM2G426688 or GRMZM2G481211 or GRMZM2G426688 or GRMZM2G100084 or GRMZM2G426688 or GRMZM2G069772 or GRMZM2G133621 or GRMZM2G121460 or GRMZM2G133621 or GRMZM2G066304 or GRMZM2G133621 or GRMZM2G131118 or GRMZM2G133621 or GRMZM2G031609 or GRMZM2G133621 or GRMZM2G171622 or GRMZM2G133621 or GRMZM2G052277 or GRMZM2G133621 or GRMZM2G148194 or GRMZM2G133621 or GRMZM2G126656 or GRMZM2G133621 or GRMZM2G438077 or GRMZM2G133621 or GRMZM2G481211 or GRMZM2G133621 or GRMZM2G100084 or GRMZM2G133621 or GRMZM2G069772 or GRMZM2G121460 or GRMZM2G066304 or GRMZM2G121460 or GRMZM2G131118 or GRMZM2G121460 or GRMZM2G031609 or GRMZM2G121460 or GRMZM2G171622 or GRMZM2G121460 or GRMZM2G052277 or GRMZM2G121460 or GRMZM2G148194 or GRMZM2G121460 or GRMZM2G126656 or GRMZM2G121460 or GRMZM2G438077 or GRMZM2G121460 or GRMZM2G481211 or GRMZM2G121460 or GRMZM2G100084 or GRMZM2G121460 or GRMZM2G069772 or GRMZM2G066304 or GRMZM2G131118 or GRMZM2G066304 or GRMZM2G031609 or GRMZM2G066304 or GRMZM2G171622 or GRMZM2G066304 or GRMZM2G052277 or GRMZM2G066304 or GRMZM2G148194 or GRMZM2G066304 or GRMZM2G126656 or GRMZM2G066304 or GRMZM2G438077 or GRMZM2G066304 or GRMZM2G481211 or GRMZM2G066304 or GRMZM2G100084 or GRMZM2G066304 or GRMZM2G069772 or GRMZM2G131118 or GRMZM2G031609 or GRMZM2G131118 or GRMZM2G171622 or GRMZM2G131118 or GRMZM2G052277 or GRMZM2G131118 or GRMZM2G148194 or GRMZM2G131118 or GRMZM2G126656 or GRMZM2G131118 or GRMZM2G438077 or GRMZM2G131118 or GRMZM2G481211 or GRMZM2G131118 or GRMZM2G100084 or GRMZM2G131118 or GRMZM2G069772 or GRMZM2G031609 or GRMZM2G171622 or GRMZM2G031609 or GRMZM2G052277 or GRMZM2G031609 or GRMZM2G148194 or GRMZM2G031609 or GRMZM2G126656 or GRMZM2G031609 or GRMZM2G438077 or GRMZM2G031609 or GRMZM2G481211 or GRMZM2G031609 or GRMZM2G100084 or GRMZM2G031609 or GRMZM2G069772 or GRMZM2G171622 or GRMZM2G052277 or GRMZM2G171622 or GRMZM2G148194 or GRMZM2G171622 or GRMZM2G126656 or GRMZM2G171622 or GRMZM2G438077 or GRMZM2G171622 or GRMZM2G481211 or GRMZM2G171622 or GRMZM2G100084 or GRMZM2G171622 or GRMZM2G069772 or GRMZM2G052277 or GRMZM2G148194 or GRMZM2G052277 or GRMZM2G126656 or GRMZM2G052277 or GRMZM2G438077 or GRMZM2G052277 or GRMZM2G481211 or GRMZM2G052277 or GRMZM2G100084 or GRMZM2G052277 or GRMZM2G069772 or GRMZM2G148194 or GRMZM2G126656 or GRMZM2G148194 or GRMZM2G438077 or GRMZM2G148194 or GRMZM2G481211 or GRMZM2G148194 or GRMZM2G100084 or GRMZM2G148194 or GRMZM2G069772 or GRMZM2G126656 or GRMZM2G438077 or GRMZM2G126656 or GRMZM2G481211 or GRMZM2G126656 or GRMZM2G100084 or GRMZM2G126656 or GRMZM2G069772 or GRMZM2G438077 or GRMZM2G481211 or GRMZM2G438077 or GRMZM2G100084 or GRMZM2G438077 or GRMZM2G069772 or GRMZM2G481211 or GRMZM2G100084 or GRMZM2G481211 or GRMZM2G069772 or GRMZM2G100084 or GRMZM2G069772

81. Xanthosine-5'-phosphate ammonia ligase (AMP-forming)
   ATP + Ammonia + Xanthosine 5'-Phosphate => Diphosphate + AMP + GMP  (compartment p)
   Genes: GRMZM2G136283

82. Xanthosine-5'-phosphate L-glutamine amido-ligase (AMP-forming)
   H2O + ATP + Gln + Xanthosine 5'-Phosphate => Diphosphate + AMP + Glt + GMP  (compartment p)
   Genes: GRMZM2G136283

83. Xanthosine 5'-phosphate phosphohydrolase
   H2O + Xanthosine 5'-Phosphate => Orthophosphate + Xanthosine  (compartment p)
   Genes: GRMZM2G102404 or GRMZM2G037379

84. Xanthosine ribohydrolase
   Xanthosine + H2O => D-Ribose + Xanthine  (compartment p)
   Genes: GRMZM2G134149 or GRMZM2G085960 or GRMZM2G104999 or GRMZM2G085960 or GRMZM2G015344 or GRMZM2G104999 or GRMZM2G015344

85. Xanthosine orthophosphate ribosyltransferase
   Orthophosphate + Xanthosine <=> Alpha-D-Ribose 1-Phosphate + Xanthine  (compartment p)
   Genes: GRMZM2G085042

86. IMP L-aspartate ligase (GDP-forming)
   GTP + L-Aspartate + IMP => Orthophosphate + GDP + Adenylosucc  (compartment p)
   Genes: GRMZM2G123204

87. N6-(1,2-dicarboxyethyl)AMP AMP-lyase (fumarate-forming)
   Adenylosucc => AMP + Fum  (compartment p)
   Genes: GRMZM2G359070

88. 5-formaminoimidazole-4-carboxamide-1-beta-D-ribofuranosyl 5'-monophosphate synthetase
   ATP + Carboxyl-Group + 1-(5'-Phosphoribosyl)-5-Amino-4-Imidazolecarboxamide => Orthophosphate + ADP + 1-(5'-Phosphoribosyl)-5-Formamido-4-Imidazolecarboxamide  (compartment p)

89. hypoxanthine NAD+ oxidoreductase
   H2O + NAD + Hypoxanthine => Xanthine + H+ + NADH  (compartment p)
   Genes: GRMZM2G050984

90. Adenosine 5'-monophosphate phosphohydrolase
   AMP + H2O => Adenosine + Orthophosphate  (compartment x)
   Genes: GRMZM2G102404 or GRMZM2G037379

91. Adenosine aminohydrolase
   H2O + Adenosine => Inosine + Ammonia  (compartment x)
   Genes: GRMZM2G137724 or GRMZM2G327099 or GRMZM2G042599

92. Inosine ribohydrolase
   H2O + Inosine => D-Ribose + Hypoxanthine  (compartment x)
   Genes: GRMZM2G104999

93. hypoxanthine NAD+ oxidoreductase
   Hypoxanthine + H2O + NAD => Xanthine + H+ + NADH  (compartment x)
   Genes: GRMZM2G050984

94. xanthine NAD+ oxidoreductase
   H2O + NAD + Xanthine => Urate + H+ + NADH  (compartment x)
   Genes: GRMZM2G050984

95. Urate oxygen oxidoreductase
   Oxygen + H2O + Urate => 5-Hydroxyisourate + Hydrogen Peroxide  (compartment x)
   Genes: GRMZM2G164141

96. 5-hydroxyisourate amidohydrolase
   H2O + 5-Hydroxyisourate => 5-Hydroxy-2-Oxo-4-Ureido-2,5-Dihydro-1H-Imidazole-5-Carboxylate  (compartment x)

97. 2-oxo-4-hydroxy-4-carboxy-5-ureidoimidazoline decarboxylase
   5-Hydroxy-2-Oxo-4-Ureido-2,5-Dihydro-1H-Imidazole-5-Carboxylate => CO2 + (S)(+)-Allantoin  (compartment x)

98. (S)(+)-Allantoin amidohydrolase
   (S)(+)-Allantoin + H2O => Allantoate  (compartment x)
   Genes: GRMZM2G173413

99. Allantoate amidinohydrolase
   Allantoate + H2O => Urea + (-)-Ureidoglycolate  (compartment x)

100. Urea amidohydrolase
   Urea + H2O => 2 Ammonia + CO2  (compartment x)
   Genes: GRMZM2G461569

101. (S)-ureidoglycolate urea-lyase (glyoxylate-forming)
   (-)-Ureidoglycolate <=> Glyox + Urea  (compartment x)

102. allantoate amidinohydrolase (decarboxylating)
   H2O + Allantoate => (S)-Ureidoglycine + CO2 + Ammonia  (compartment x)

103. Ureidoglycine aminohydrolase
   H2O + (S)-Ureidoglycine => Ammonia + (-)-Ureidoglycolate  (compartment x)

104. Xanthine oxygen oxidoreductase
   Oxygen + H2O + Xanthine => Hydrogen Peroxide + Urate  (compartment x)
   Genes: GRMZM2G050984

105. Xanthosine orthophosphate ribosyltransferase
   Xanthosine + Orthophosphate <=> Xanthine + Alpha-D-Ribose 1-Phosphate  (compartment x)
   Genes: GRMZM2G085042

106. Hypoxanthine oxygen oxidoreductase
   Oxygen + H2O + Hypoxanthine => Hydrogen Peroxide + Xanthine  (compartment x)
   Genes: GRMZM2G050984

107. inosine phosphate alpha-D-ribosyltransferase
   Orthophosphate + Inosine => Alpha-D-Ribose 1-Phosphate + Hypoxanthine  (compartment x)

108. Adenosine 5'-monophosphate phosphohydrolase
   H2O + AMP => Orthophosphate + Adenosine  (d)
   Genes: GRMZM2G102404 or GRMZM2G037379

109. Adenosine ribohydrolase
   H2O + Adenosine => D-Ribose + Adenine  (d)
   Genes: GRMZM2G386229 or GRMZM2G085960 or GRMZM2G386229 or GRMZM2G104999 or GRMZM2G386229 or GRMZM2G015344 or GRMZM2G085960 or GRMZM2G104999 or GRMZM2G085960 or GRMZM2G015344 or GRMZM2G104999 or GRMZM2G015344

110. AMP diphosphate phospho-D-ribosyltransferase
   5-Phospho-Alpha-D-Ribose 1-Diphosphate + Adenine => Diphosphate + AMP  (d)
   Genes: GRMZM2G131907 or GRMZM2G179810 or GRMZM2G170101 or GRMZM2G089021 or GRMZM2G059121 or GRMZM2G071846 or GRMZM2G093347

111. Adenosine phosphate alpha-D-ribosyltransferase
   Orthophosphate + Adenosine <=> Alpha-D-Ribose 1-Phosphate + Adenine  (d)

112. Xanthosine orthophosphate ribosyltransferase
   Orthophosphate + Xanthosine <=> Xanthine + Alpha-D-Ribose 1-Phosphate  (d)
   Genes: GRMZM2G085042

113. Adenosine 5'-monophosphate phosphohydrolase
   H2O + AMP => Adenosine + Orthophosphate  (q)
   Genes: GRMZM2G102404 or GRMZM2G037379

114. ATP adenosine 5'-phosphotransferase
   ATP + Adenosine => ADP + AMP  (q)
   Genes: GRMZM2G135132 or GRMZM2G089767

115. Adenosine ribohydrolase
   H2O + Adenosine => Adenine + D-Ribose  (q)
   Genes: GRMZM2G386229 or GRMZM2G085960 or GRMZM2G386229 or GRMZM2G104999 or GRMZM2G386229 or GRMZM2G015344 or GRMZM2G085960 or GRMZM2G104999 or GRMZM2G085960 or GRMZM2G015344 or GRMZM2G104999 or GRMZM2G015344

116. AMP diphosphate phospho-D-ribosyltransferase
   5-Phospho-Alpha-D-Ribose 1-Diphosphate + Adenine => Diphosphate + AMP  (q)
   Genes: GRMZM2G131907 or GRMZM2G179810 or GRMZM2G170101 or GRMZM2G089021 or GRMZM2G059121 or GRMZM2G071846 or GRMZM2G093347

117. Adenosine aminohydrolase
   H2O + Adenosine => Inosine + Ammonia  (q)
   Genes: GRMZM2G137724 or GRMZM2G327099 or GRMZM2G042599

118. inosine phosphate alpha-D-ribosyltransferase
   Orthophosphate + Inosine => Alpha-D-Ribose 1-Phosphate + Hypoxanthine  (q)

119. hypoxanthine NAD+ oxidoreductase
   Hypoxanthine + H2O + NAD => Xanthine + NADH + H+  (q)
   Genes: GRMZM2G050984

120. Xanthosine orthophosphate ribosyltransferase
   Xanthosine + Orthophosphate <=> Alpha-D-Ribose 1-Phosphate + Xanthine  (q)
   Genes: GRMZM2G085042

121. P1,P3-bis(5'-adenosyl)-triphosphate adenylohydrolase
   P1,P3-Bis(5'-Adenosyl) Triphosphate + H2O => ADP + AMP  (cytosol)
   Genes: GRMZM2G165815

122. P1,P3-bis(5'-adenosyl)-triphosphate adenylohydrolase
   P1,P3-Bis(5'-Adenosyl) Triphosphate + H2O => ADP + AMP  (mitochondrion)
   Genes: GRMZM2G165815

123. P1,P3-bis(5'-adenosyl)-triphosphate adenylohydrolase
   P1,P3-Bis(5'-Adenosyl) Triphosphate + H2O => ADP + AMP  (compartment p)
   Genes: GRMZM2G165815

124. P1,P3-bis(5'-adenosyl)-triphosphate adenylohydrolase
   P1,P3-Bis(5'-Adenosyl) Triphosphate + H2O => ADP + AMP  (endoplasmic reticulum)
   Genes: GRMZM2G165815

125. P1,P3-bis(5'-adenosyl)-triphosphate adenylohydrolase
   P1,P3-Bis(5'-Adenosyl) Triphosphate + H2O => AMP + ADP  (compartment x)
   Genes: GRMZM2G165815

126. P1,P3-bis(5'-adenosyl)-triphosphate adenylohydrolase
   P1,P3-Bis(5'-Adenosyl) Triphosphate + H2O => ADP + AMP  (d)
   Genes: GRMZM2G165815

127. P1,P3-bis(5'-adenosyl)-triphosphate adenylohydrolase
   P1,P3-Bis(5'-Adenosyl) Triphosphate + H2O => AMP + ADP  (nucleus)
   Genes: GRMZM2G165815

128. P1,P3-bis(5'-adenosyl)-triphosphate adenylohydrolase
   P1,P3-Bis(5'-Adenosyl) Triphosphate + H2O => ADP + AMP  (q)
   Genes: GRMZM2G165815

129. P1,P3-bis(5'-adenosyl)-triphosphate adenylohydrolase
   P1,P3-Bis(5'-Adenosyl) Triphosphate + H2O => ADP + AMP  (compartment s)
   Genes: GRMZM2G165815

130. GDP phosphohydrolase
   H2O + GDP => GMP + Orthophosphate  (d)
   Genes: GRMZM2G124209

131. ATP GMP phosphotransferase
   ATP + GMP <=> ADP + GDP  (d)
   Genes: GRMZM2G084463

132. ATP GDP phosphotransferase
   GDP + ATP => GTP + ADP  (compartment p)
   Genes: GRMZM2G095302 or GRMZM2G050994 or GRMZM2G095302 or GRMZM2G163679 or GRMZM2G095302 or GRMZM2G023191 or GRMZM2G095302 or GRMZM2G142967 or GRMZM2G095302 or GRMZM2G029926 or GRMZM2G095302 or GRMZM2G179854 or GRMZM2G095302 or GRMZM2G097084 or GRMZM2G095302 or GRMZM2G165083 or GRMZM2G095302 or GRMZM2G013478 or GRMZM2G095302 or GRMZM2G107616 or GRMZM2G095302 or GRMZM2G125893 or GRMZM2G095302 or ndk1 or GRMZM2G095302 or GRMZM5G833747 or GRMZM2G095302 or GRMZM2G060464 or GRMZM2G095302 or GRMZM2G106099 or GRMZM2G095302 or GRMZM2G001524 or GRMZM2G095302 or GRMZM2G178576 or GRMZM2G050994 or GRMZM2G163679 or GRMZM2G050994 or GRMZM2G023191 or GRMZM2G050994 or GRMZM2G142967 or GRMZM2G050994 or GRMZM2G029926 or GRMZM2G050994 or GRMZM2G179854 or GRMZM2G050994 or GRMZM2G097084 or GRMZM2G050994 or GRMZM2G165083 or GRMZM2G050994 or GRMZM2G013478 or GRMZM2G050994 or GRMZM2G107616 or GRMZM2G050994 or GRMZM2G125893 or GRMZM2G050994 or ndk1 or GRMZM2G050994 or GRMZM5G833747 or GRMZM2G050994 or GRMZM2G060464 or GRMZM2G050994 or GRMZM2G106099 or GRMZM2G050994 or GRMZM2G001524 or GRMZM2G050994 or GRMZM2G178576 or GRMZM2G163679 or GRMZM2G023191 or GRMZM2G163679 or GRMZM2G142967 or GRMZM2G163679 or GRMZM2G029926 or GRMZM2G163679 or GRMZM2G179854 or GRMZM2G163679 or GRMZM2G097084 or GRMZM2G163679 or GRMZM2G165083 or GRMZM2G163679 or GRMZM2G013478 or GRMZM2G163679 or GRMZM2G107616 or GRMZM2G163679 or GRMZM2G125893 or GRMZM2G163679 or ndk1 or GRMZM2G163679 or GRMZM5G833747 or GRMZM2G163679 or GRMZM2G060464 or GRMZM2G163679 or GRMZM2G106099 or GRMZM2G163679 or GRMZM2G001524 or GRMZM2G163679 or GRMZM2G178576 or GRMZM2G023191 or GRMZM2G142967 or GRMZM2G023191 or GRMZM2G029926 or GRMZM2G023191 or GRMZM2G179854 or GRMZM2G023191 or GRMZM2G097084 or GRMZM2G023191 or GRMZM2G165083 or GRMZM2G023191 or GRMZM2G013478 or GRMZM2G023191 or GRMZM2G107616 or GRMZM2G023191 or GRMZM2G125893 or GRMZM2G023191 or ndk1 or GRMZM2G023191 or GRMZM5G833747 or GRMZM2G023191 or GRMZM2G060464 or GRMZM2G023191 or GRMZM2G106099 or GRMZM2G023191 or GRMZM2G001524 or GRMZM2G023191 or GRMZM2G178576 or GRMZM2G142967 or GRMZM2G029926 or GRMZM2G142967 or GRMZM2G179854 or GRMZM2G142967 or GRMZM2G097084 or GRMZM2G142967 or GRMZM2G165083 or GRMZM2G142967 or GRMZM2G013478 or GRMZM2G142967 or GRMZM2G107616 or GRMZM2G142967 or GRMZM2G125893 or GRMZM2G142967 or ndk1 or GRMZM2G142967 or GRMZM5G833747 or GRMZM2G142967 or GRMZM2G060464 or GRMZM2G142967 or GRMZM2G106099 or GRMZM2G142967 or GRMZM2G001524 or GRMZM2G142967 or GRMZM2G178576 or GRMZM2G029926 or GRMZM2G179854 or GRMZM2G029926 or GRMZM2G097084 or GRMZM2G029926 or GRMZM2G165083 or GRMZM2G029926 or GRMZM2G013478 or GRMZM2G029926 or GRMZM2G107616 or GRMZM2G029926 or GRMZM2G125893 or GRMZM2G029926 or ndk1 or GRMZM2G029926 or GRMZM5G833747 or GRMZM2G029926 or GRMZM2G060464 or GRMZM2G029926 or GRMZM2G106099 or GRMZM2G029926 or GRMZM2G001524 or GRMZM2G029926 or GRMZM2G178576 or GRMZM2G179854 or GRMZM2G097084 or GRMZM2G179854 or GRMZM2G165083 or GRMZM2G179854 or GRMZM2G013478 or GRMZM2G179854 or GRMZM2G107616 or GRMZM2G179854 or GRMZM2G125893 or GRMZM2G179854 or ndk1 or GRMZM2G179854 or GRMZM5G833747 or GRMZM2G179854 or GRMZM2G060464 or GRMZM2G179854 or GRMZM2G106099 or GRMZM2G179854 or GRMZM2G001524 or GRMZM2G179854 or GRMZM2G178576 or GRMZM2G097084 or GRMZM2G165083 or GRMZM2G097084 or GRMZM2G013478 or GRMZM2G097084 or GRMZM2G107616 or GRMZM2G097084 or GRMZM2G125893 or GRMZM2G097084 or ndk1 or GRMZM2G097084 or GRMZM5G833747 or GRMZM2G097084 or GRMZM2G060464 or GRMZM2G097084 or GRMZM2G106099 or GRMZM2G097084 or GRMZM2G001524 or GRMZM2G097084 or GRMZM2G178576 or GRMZM2G165083 or GRMZM2G013478 or GRMZM2G165083 or GRMZM2G107616 or GRMZM2G165083 or GRMZM2G125893 or GRMZM2G165083 or ndk1 or GRMZM2G165083 or GRMZM5G833747 or GRMZM2G165083 or GRMZM2G060464 or GRMZM2G165083 or GRMZM2G106099 or GRMZM2G165083 or GRMZM2G001524 or GRMZM2G165083 or GRMZM2G178576 or GRMZM2G013478 or GRMZM2G107616 or GRMZM2G013478 or GRMZM2G125893 or GRMZM2G013478 or ndk1 or GRMZM2G013478 or GRMZM5G833747 or GRMZM2G013478 or GRMZM2G060464 or GRMZM2G013478 or GRMZM2G106099 or GRMZM2G013478 or GRMZM2G001524 or GRMZM2G013478 or GRMZM2G178576 or GRMZM2G107616 or GRMZM2G125893 or GRMZM2G107616 or ndk1 or GRMZM2G107616 or GRMZM5G833747 or GRMZM2G107616 or GRMZM2G060464 or GRMZM2G107616 or GRMZM2G106099 or GRMZM2G107616 or GRMZM2G001524 or GRMZM2G107616 or GRMZM2G178576 or GRMZM2G125893 or ndk1 or GRMZM2G125893 or GRMZM5G833747 or GRMZM2G125893 or GRMZM2G060464 or GRMZM2G125893 or GRMZM2G106099 or GRMZM2G125893 or GRMZM2G001524 or GRMZM2G125893 or GRMZM2G178576 or ndk1 or GRMZM5G833747 or ndk1 or GRMZM2G060464 or ndk1 or GRMZM2G106099 or ndk1 or GRMZM2G001524 or ndk1 or GRMZM2G178576 or GRMZM5G833747 or GRMZM2G060464 or GRMZM5G833747 or GRMZM2G106099 or GRMZM5G833747 or GRMZM2G001524 or GRMZM5G833747 or GRMZM2G178576 or GRMZM2G060464 or GRMZM2G106099 or GRMZM2G060464 or GRMZM2G001524 or GRMZM2G060464 or GRMZM2G178576 or GRMZM2G106099 or GRMZM2G001524 or GRMZM2G106099 or GRMZM2G178576 or GRMZM2G001524 or GRMZM2G178576 or GRMZM2G013478

133. ATP GDP phosphotransferase
   ATP + GDP => ADP + GTP  (d)
   Genes: GRMZM2G095302 or GRMZM2G050994 or GRMZM2G095302 or GRMZM2G163679 or GRMZM2G095302 or GRMZM2G023191 or GRMZM2G095302 or GRMZM2G142967 or GRMZM2G095302 or GRMZM2G029926 or GRMZM2G095302 or GRMZM2G179854 or GRMZM2G095302 or GRMZM2G097084 or GRMZM2G095302 or GRMZM2G165083 or GRMZM2G095302 or GRMZM2G013478 or GRMZM2G095302 or GRMZM2G107616 or GRMZM2G095302 or GRMZM2G125893 or GRMZM2G095302 or ndk1 or GRMZM2G095302 or GRMZM5G833747 or GRMZM2G095302 or GRMZM2G060464 or GRMZM2G095302 or GRMZM2G106099 or GRMZM2G095302 or GRMZM2G001524 or GRMZM2G095302 or GRMZM2G178576 or GRMZM2G050994 or GRMZM2G163679 or GRMZM2G050994 or GRMZM2G023191 or GRMZM2G050994 or GRMZM2G142967 or GRMZM2G050994 or GRMZM2G029926 or GRMZM2G050994 or GRMZM2G179854 or GRMZM2G050994 or GRMZM2G097084 or GRMZM2G050994 or GRMZM2G165083 or GRMZM2G050994 or GRMZM2G013478 or GRMZM2G050994 or GRMZM2G107616 or GRMZM2G050994 or GRMZM2G125893 or GRMZM2G050994 or ndk1 or GRMZM2G050994 or GRMZM5G833747 or GRMZM2G050994 or GRMZM2G060464 or GRMZM2G050994 or GRMZM2G106099 or GRMZM2G050994 or GRMZM2G001524 or GRMZM2G050994 or GRMZM2G178576 or GRMZM2G163679 or GRMZM2G023191 or GRMZM2G163679 or GRMZM2G142967 or GRMZM2G163679 or GRMZM2G029926 or GRMZM2G163679 or GRMZM2G179854 or GRMZM2G163679 or GRMZM2G097084 or GRMZM2G163679 or GRMZM2G165083 or GRMZM2G163679 or GRMZM2G013478 or GRMZM2G163679 or GRMZM2G107616 or GRMZM2G163679 or GRMZM2G125893 or GRMZM2G163679 or ndk1 or GRMZM2G163679 or GRMZM5G833747 or GRMZM2G163679 or GRMZM2G060464 or GRMZM2G163679 or GRMZM2G106099 or GRMZM2G163679 or GRMZM2G001524 or GRMZM2G163679 or GRMZM2G178576 or GRMZM2G023191 or GRMZM2G142967 or GRMZM2G023191 or GRMZM2G029926 or GRMZM2G023191 or GRMZM2G179854 or GRMZM2G023191 or GRMZM2G097084 or GRMZM2G023191 or GRMZM2G165083 or GRMZM2G023191 or GRMZM2G013478 or GRMZM2G023191 or GRMZM2G107616 or GRMZM2G023191 or GRMZM2G125893 or GRMZM2G023191 or ndk1 or GRMZM2G023191 or GRMZM5G833747 or GRMZM2G023191 or GRMZM2G060464 or GRMZM2G023191 or GRMZM2G106099 or GRMZM2G023191 or GRMZM2G001524 or GRMZM2G023191 or GRMZM2G178576 or GRMZM2G142967 or GRMZM2G029926 or GRMZM2G142967 or GRMZM2G179854 or GRMZM2G142967 or GRMZM2G097084 or GRMZM2G142967 or GRMZM2G165083 or GRMZM2G142967 or GRMZM2G013478 or GRMZM2G142967 or GRMZM2G107616 or GRMZM2G142967 or GRMZM2G125893 or GRMZM2G142967 or ndk1 or GRMZM2G142967 or GRMZM5G833747 or GRMZM2G142967 or GRMZM2G060464 or GRMZM2G142967 or GRMZM2G106099 or GRMZM2G142967 or GRMZM2G001524 or GRMZM2G142967 or GRMZM2G178576 or GRMZM2G029926 or GRMZM2G179854 or GRMZM2G029926 or GRMZM2G097084 or GRMZM2G029926 or GRMZM2G165083 or GRMZM2G029926 or GRMZM2G013478 or GRMZM2G029926 or GRMZM2G107616 or GRMZM2G029926 or GRMZM2G125893 or GRMZM2G029926 or ndk1 or GRMZM2G029926 or GRMZM5G833747 or GRMZM2G029926 or GRMZM2G060464 or GRMZM2G029926 or GRMZM2G106099 or GRMZM2G029926 or GRMZM2G001524 or GRMZM2G029926 or GRMZM2G178576 or GRMZM2G179854 or GRMZM2G097084 or GRMZM2G179854 or GRMZM2G165083 or GRMZM2G179854 or GRMZM2G013478 or GRMZM2G179854 or GRMZM2G107616 or GRMZM2G179854 or GRMZM2G125893 or GRMZM2G179854 or ndk1 or GRMZM2G179854 or GRMZM5G833747 or GRMZM2G179854 or GRMZM2G060464 or GRMZM2G179854 or GRMZM2G106099 or GRMZM2G179854 or GRMZM2G001524 or GRMZM2G179854 or GRMZM2G178576 or GRMZM2G097084 or GRMZM2G165083 or GRMZM2G097084 or GRMZM2G013478 or GRMZM2G097084 or GRMZM2G107616 or GRMZM2G097084 or GRMZM2G125893 or GRMZM2G097084 or ndk1 or GRMZM2G097084 or GRMZM5G833747 or GRMZM2G097084 or GRMZM2G060464 or GRMZM2G097084 or GRMZM2G106099 or GRMZM2G097084 or GRMZM2G001524 or GRMZM2G097084 or GRMZM2G178576 or GRMZM2G165083 or GRMZM2G013478 or GRMZM2G165083 or GRMZM2G107616 or GRMZM2G165083 or GRMZM2G125893 or GRMZM2G165083 or ndk1 or GRMZM2G165083 or GRMZM5G833747 or GRMZM2G165083 or GRMZM2G060464 or GRMZM2G165083 or GRMZM2G106099 or GRMZM2G165083 or GRMZM2G001524 or GRMZM2G165083 or GRMZM2G178576 or GRMZM2G013478 or GRMZM2G107616 or GRMZM2G013478 or GRMZM2G125893 or GRMZM2G013478 or ndk1 or GRMZM2G013478 or GRMZM5G833747 or GRMZM2G013478 or GRMZM2G060464 or GRMZM2G013478 or GRMZM2G106099 or GRMZM2G013478 or GRMZM2G001524 or GRMZM2G013478 or GRMZM2G178576 or GRMZM2G107616 or GRMZM2G125893 or GRMZM2G107616 or ndk1 or GRMZM2G107616 or GRMZM5G833747 or GRMZM2G107616 or GRMZM2G060464 or GRMZM2G107616 or GRMZM2G106099 or GRMZM2G107616 or GRMZM2G001524 or GRMZM2G107616 or GRMZM2G178576 or GRMZM2G125893 or ndk1 or GRMZM2G125893 or GRMZM5G833747 or GRMZM2G125893 or GRMZM2G060464 or GRMZM2G125893 or GRMZM2G106099 or GRMZM2G125893 or GRMZM2G001524 or GRMZM2G125893 or GRMZM2G178576 or ndk1 or GRMZM5G833747 or ndk1 or GRMZM2G060464 or ndk1 or GRMZM2G106099 or ndk1 or GRMZM2G001524 or ndk1 or GRMZM2G178576 or GRMZM5G833747 or GRMZM2G060464 or GRMZM5G833747 or GRMZM2G106099 or GRMZM5G833747 or GRMZM2G001524 or GRMZM5G833747 or GRMZM2G178576 or GRMZM2G060464 or GRMZM2G106099 or GRMZM2G060464 or GRMZM2G001524 or GRMZM2G060464 or GRMZM2G178576 or GRMZM2G106099 or GRMZM2G001524 or GRMZM2G106099 or GRMZM2G178576 or GRMZM2G001524 or GRMZM2G178576 or GRMZM2G013478

134. ATP GDP phosphotransferase
   GDP + ATP => GTP + ADP  (q)
   Genes: GRMZM2G095302 or GRMZM2G050994 or GRMZM2G095302 or GRMZM2G163679 or GRMZM2G095302 or GRMZM2G023191 or GRMZM2G095302 or GRMZM2G142967 or GRMZM2G095302 or GRMZM2G029926 or GRMZM2G095302 or GRMZM2G179854 or GRMZM2G095302 or GRMZM2G097084 or GRMZM2G095302 or GRMZM2G165083 or GRMZM2G095302 or GRMZM2G013478 or GRMZM2G095302 or GRMZM2G107616 or GRMZM2G095302 or GRMZM2G125893 or GRMZM2G095302 or ndk1 or GRMZM2G095302 or GRMZM5G833747 or GRMZM2G095302 or GRMZM2G060464 or GRMZM2G095302 or GRMZM2G106099 or GRMZM2G095302 or GRMZM2G001524 or GRMZM2G095302 or GRMZM2G178576 or GRMZM2G050994 or GRMZM2G163679 or GRMZM2G050994 or GRMZM2G023191 or GRMZM2G050994 or GRMZM2G142967 or GRMZM2G050994 or GRMZM2G029926 or GRMZM2G050994 or GRMZM2G179854 or GRMZM2G050994 or GRMZM2G097084 or GRMZM2G050994 or GRMZM2G165083 or GRMZM2G050994 or GRMZM2G013478 or GRMZM2G050994 or GRMZM2G107616 or GRMZM2G050994 or GRMZM2G125893 or GRMZM2G050994 or ndk1 or GRMZM2G050994 or GRMZM5G833747 or GRMZM2G050994 or GRMZM2G060464 or GRMZM2G050994 or GRMZM2G106099 or GRMZM2G050994 or GRMZM2G001524 or GRMZM2G050994 or GRMZM2G178576 or GRMZM2G163679 or GRMZM2G023191 or GRMZM2G163679 or GRMZM2G142967 or GRMZM2G163679 or GRMZM2G029926 or GRMZM2G163679 or GRMZM2G179854 or GRMZM2G163679 or GRMZM2G097084 or GRMZM2G163679 or GRMZM2G165083 or GRMZM2G163679 or GRMZM2G013478 or GRMZM2G163679 or GRMZM2G107616 or GRMZM2G163679 or GRMZM2G125893 or GRMZM2G163679 or ndk1 or GRMZM2G163679 or GRMZM5G833747 or GRMZM2G163679 or GRMZM2G060464 or GRMZM2G163679 or GRMZM2G106099 or GRMZM2G163679 or GRMZM2G001524 or GRMZM2G163679 or GRMZM2G178576 or GRMZM2G023191 or GRMZM2G142967 or GRMZM2G023191 or GRMZM2G029926 or GRMZM2G023191 or GRMZM2G179854 or GRMZM2G023191 or GRMZM2G097084 or GRMZM2G023191 or GRMZM2G165083 or GRMZM2G023191 or GRMZM2G013478 or GRMZM2G023191 or GRMZM2G107616 or GRMZM2G023191 or GRMZM2G125893 or GRMZM2G023191 or ndk1 or GRMZM2G023191 or GRMZM5G833747 or GRMZM2G023191 or GRMZM2G060464 or GRMZM2G023191 or GRMZM2G106099 or GRMZM2G023191 or GRMZM2G001524 or GRMZM2G023191 or GRMZM2G178576 or GRMZM2G142967 or GRMZM2G029926 or GRMZM2G142967 or GRMZM2G179854 or GRMZM2G142967 or GRMZM2G097084 or GRMZM2G142967 or GRMZM2G165083 or GRMZM2G142967 or GRMZM2G013478 or GRMZM2G142967 or GRMZM2G107616 or GRMZM2G142967 or GRMZM2G125893 or GRMZM2G142967 or ndk1 or GRMZM2G142967 or GRMZM5G833747 or GRMZM2G142967 or GRMZM2G060464 or GRMZM2G142967 or GRMZM2G106099 or GRMZM2G142967 or GRMZM2G001524 or GRMZM2G142967 or GRMZM2G178576 or GRMZM2G029926 or GRMZM2G179854 or GRMZM2G029926 or GRMZM2G097084 or GRMZM2G029926 or GRMZM2G165083 or GRMZM2G029926 or GRMZM2G013478 or GRMZM2G029926 or GRMZM2G107616 or GRMZM2G029926 or GRMZM2G125893 or GRMZM2G029926 or ndk1 or GRMZM2G029926 or GRMZM5G833747 or GRMZM2G029926 or GRMZM2G060464 or GRMZM2G029926 or GRMZM2G106099 or GRMZM2G029926 or GRMZM2G001524 or GRMZM2G029926 or GRMZM2G178576 or GRMZM2G179854 or GRMZM2G097084 or GRMZM2G179854 or GRMZM2G165083 or GRMZM2G179854 or GRMZM2G013478 or GRMZM2G179854 or GRMZM2G107616 or GRMZM2G179854 or GRMZM2G125893 or GRMZM2G179854 or ndk1 or GRMZM2G179854 or GRMZM5G833747 or GRMZM2G179854 or GRMZM2G060464 or GRMZM2G179854 or GRMZM2G106099 or GRMZM2G179854 or GRMZM2G001524 or GRMZM2G179854 or GRMZM2G178576 or GRMZM2G097084 or GRMZM2G165083 or GRMZM2G097084 or GRMZM2G013478 or GRMZM2G097084 or GRMZM2G107616 or GRMZM2G097084 or GRMZM2G125893 or GRMZM2G097084 or ndk1 or GRMZM2G097084 or GRMZM5G833747 or GRMZM2G097084 or GRMZM2G060464 or GRMZM2G097084 or GRMZM2G106099 or GRMZM2G097084 or GRMZM2G001524 or GRMZM2G097084 or GRMZM2G178576 or GRMZM2G165083 or GRMZM2G013478 or GRMZM2G165083 or GRMZM2G107616 or GRMZM2G165083 or GRMZM2G125893 or GRMZM2G165083 or ndk1 or GRMZM2G165083 or GRMZM5G833747 or GRMZM2G165083 or GRMZM2G060464 or GRMZM2G165083 or GRMZM2G106099 or GRMZM2G165083 or GRMZM2G001524 or GRMZM2G165083 or GRMZM2G178576 or GRMZM2G013478 or GRMZM2G107616 or GRMZM2G013478 or GRMZM2G125893 or GRMZM2G013478 or ndk1 or GRMZM2G013478 or GRMZM5G833747 or GRMZM2G013478 or GRMZM2G060464 or GRMZM2G013478 or GRMZM2G106099 or GRMZM2G013478 or GRMZM2G001524 or GRMZM2G013478 or GRMZM2G178576 or GRMZM2G107616 or GRMZM2G125893 or GRMZM2G107616 or ndk1 or GRMZM2G107616 or GRMZM5G833747 or GRMZM2G107616 or GRMZM2G060464 or GRMZM2G107616 or GRMZM2G106099 or GRMZM2G107616 or GRMZM2G001524 or GRMZM2G107616 or GRMZM2G178576 or GRMZM2G125893 or ndk1 or GRMZM2G125893 or GRMZM5G833747 or GRMZM2G125893 or GRMZM2G060464 or GRMZM2G125893 or GRMZM2G106099 or GRMZM2G125893 or GRMZM2G001524 or GRMZM2G125893 or GRMZM2G178576 or ndk1 or GRMZM5G833747 or ndk1 or GRMZM2G060464 or ndk1 or GRMZM2G106099 or ndk1 or GRMZM2G001524 or ndk1 or GRMZM2G178576 or GRMZM5G833747 or GRMZM2G060464 or GRMZM5G833747 or GRMZM2G106099 or GRMZM5G833747 or GRMZM2G001524 or GRMZM5G833747 or GRMZM2G178576 or GRMZM2G060464 or GRMZM2G106099 or GRMZM2G060464 or GRMZM2G001524 or GRMZM2G060464 or GRMZM2G178576 or GRMZM2G106099 or GRMZM2G001524 or GRMZM2G106099 or GRMZM2G178576 or GRMZM2G001524 or GRMZM2G178576 or GRMZM2G013478

135. GTP phosphohydrolase
   H2O + GTP <=> Orthophosphate + GDP  (d)

136. GTP phosphohydrolase
   GTP + H2O <=> GDP + Orthophosphate  (nucleus)

137. GTP phosphohydrolase
   H2O + GTP <=> Orthophosphate + GDP  (q)

138. GTP phosphohydrolase
   GTP + H2O <=> GDP + Orthophosphate  (compartment s)

139. GTP diphosphohydrolase (diphosphate-forming)|Guanosine 5'-triphosphate pyrophosphohydrolase
   H2O + GTP => Diphosphate + GMP  (cytosol)
   Genes: GRMZM2G020295

140. GTP diphosphohydrolase (diphosphate-forming)|Guanosine 5'-triphosphate pyrophosphohydrolase
   GTP + H2O => GMP + Diphosphate  (mitochondrion)
   Genes: GRMZM2G020295

141. GTP diphosphohydrolase (diphosphate-forming)|Guanosine 5'-triphosphate pyrophosphohydrolase
   H2O + GTP => GMP + Diphosphate  (compartment p)
   Genes: GRMZM2G020295

142. GTP diphosphohydrolase (diphosphate-forming)|Guanosine 5'-triphosphate pyrophosphohydrolase
   GTP + H2O => Diphosphate + GMP  (endoplasmic reticulum)
   Genes: GRMZM2G020295

143. GTP diphosphohydrolase (diphosphate-forming)|Guanosine 5'-triphosphate pyrophosphohydrolase
   GTP + H2O => GMP + Diphosphate  (compartment x)
   Genes: GRMZM2G020295

144. GTP diphosphohydrolase (diphosphate-forming)|Guanosine 5'-triphosphate pyrophosphohydrolase
   H2O + GTP => GMP + Diphosphate  (nucleus)
   Genes: GRMZM2G020295

145. GTP diphosphohydrolase (diphosphate-forming)|Guanosine 5'-triphosphate pyrophosphohydrolase
   H2O + GTP => GMP + Diphosphate  (q)
   Genes: GRMZM2G020295

146. GTP diphosphohydrolase (diphosphate-forming)|Guanosine 5'-triphosphate pyrophosphohydrolase
   H2O + GTP => Diphosphate + GMP  (compartment s)
   Genes: GRMZM2G020295

147. GTP pyruvate 2-O-phosphotransferase
   Pyruvate + GTP <=> GDP + Phospho-Enol-Pyruvate  (cytosol)
   Genes: GRMZM2G152686 or GRMZM2G003883 or GRMZM2G152686 or GRMZM2G004534 or GRMZM2G152686 or GRMZM2G008714 or GRMZM2G152686 or GRMZM2G150098 or GRMZM2G003883 or GRMZM2G004534 or GRMZM2G003883 or GRMZM2G008714 or GRMZM2G003883 or GRMZM2G150098 or GRMZM2G004534 or GRMZM2G008714 or GRMZM2G004534 or GRMZM2G150098 or GRMZM2G008714 or GRMZM2G150098

148. dATP pyruvate 2-O-phosphotransferase
   Pyruvate + dATP <=> Dadp + Phospho-Enol-Pyruvate  (cytosol)
   Genes: GRMZM2G152686 or GRMZM2G003883 or GRMZM2G152686 or GRMZM2G004534 or GRMZM2G152686 or GRMZM2G008714 or GRMZM2G152686 or GRMZM2G150098 or GRMZM2G003883 or GRMZM2G004534 or GRMZM2G003883 or GRMZM2G008714 or GRMZM2G003883 or GRMZM2G150098 or GRMZM2G004534 or GRMZM2G008714 or GRMZM2G004534 or GRMZM2G150098 or GRMZM2G008714 or GRMZM2G150098

149. GTP pyruvate 2-O-phosphotransferase
   Phospho-Enol-Pyruvate + GDP => Pyruvate + GTP  (compartment p)
   Genes: GRMZM2G152686 or GRMZM2G003883 or GRMZM2G152686 or GRMZM2G004534 or GRMZM2G152686 or GRMZM2G008714 or GRMZM2G152686 or GRMZM2G150098 or GRMZM2G003883 or GRMZM2G004534 or GRMZM2G003883 or GRMZM2G008714 or GRMZM2G003883 or GRMZM2G150098 or GRMZM2G004534 or GRMZM2G008714 or GRMZM2G004534 or GRMZM2G150098 or GRMZM2G008714 or GRMZM2G150098

150. GTP pyruvate 2-O-phosphotransferase
   Phospho-Enol-Pyruvate + GDP => Pyruvate + GTP  (q)
   Genes: GRMZM2G152686 or GRMZM2G003883 or GRMZM2G152686 or GRMZM2G004534 or GRMZM2G152686 or GRMZM2G008714 or GRMZM2G152686 or GRMZM2G150098 or GRMZM2G003883 or GRMZM2G004534 or GRMZM2G003883 or GRMZM2G008714 or GRMZM2G003883 or GRMZM2G150098 or GRMZM2G004534 or GRMZM2G008714 or GRMZM2G004534 or GRMZM2G150098 or GRMZM2G008714 or GRMZM2G150098

151. ATP sulfate adenylyltransferase
   Sulfate + ATP <=> Diphosphate + Adenylyl Sulfate  (compartment p)
   Genes: GRMZM2G149952

152. ATP adenylylsulfate 3'-phosphotransferase
   Adenylyl Sulfate + ATP => 3'-Phosphoadenylyl Sulfate + ADP  (compartment p)
   Genes: GRMZM2G178628 or GRMZM5G895554 or GRMZM2G061234 or GRMZM5G895554 or GRMZM2G327406 or GRMZM2G061234 or GRMZM2G327406

153. ITP phosphohydrolase
   ITP + H2O => IDP + Orthophosphate  (mitochondrion)
   Genes: GRMZM2G124209

154. IDP phosphohydrolase
   H2O + IDP => Orthophosphate + IMP  (mitochondrion)
   Genes: GRMZM2G124209

155. Inosine 5'-triphosphate pyrophosphohydrolase
   H2O + ITP <=> IMP + Diphosphate  (mitochondrion)
   Genes: GRMZM2G020295

156. ITP phosphohydrolase
   ITP + H2O => IDP + Orthophosphate  (endoplasmic reticulum)
   Genes: GRMZM2G124209

157. ITP phosphohydrolase
   ITP + H2O => IDP + Orthophosphate  (compartment x)
   Genes: GRMZM2G124209

158. ITP phosphohydrolase
   ITP + H2O => IDP + Orthophosphate  (d)
   Genes: GRMZM2G124209

159. ITP phosphohydrolase
   ITP + H2O => IDP + Orthophosphate  (compartment s)
   Genes: GRMZM2G124209

160. Inosine 5'-triphosphate pyrophosphohydrolase
   ITP + H2O <=> IMP + Diphosphate  (nucleus)
   Genes: GRMZM2G020295

161. IDP phosphohydrolase
   IDP + H2O => Orthophosphate + IMP  (nucleus)
   Genes: GRMZM2G124209

162. ADP-ribose ribophosphohydrolase
   Adenosine Diphosphate Ribose + H2O => D-Ribose 5-Phosphate + AMP  (cytosol)
   Genes: GRMZM2G101693

163. ADP-ribose ribophosphohydrolase
   Adenosine Diphosphate Ribose + H2O => D-Ribose 5-Phosphate + AMP  (mitochondrion)
   Genes: GRMZM2G101693

164. ADP-ribose ribophosphohydrolase
   Adenosine Diphosphate Ribose + H2O => AMP + D-Ribose 5-Phosphate  (compartment p)
   Genes: GRMZM2G101693

165. ADP-ribose ribophosphohydrolase
   Adenosine Diphosphate Ribose + H2O => D-Ribose 5-Phosphate + AMP  (endoplasmic reticulum)
   Genes: GRMZM2G101693

166. ADP-ribose ribophosphohydrolase
   Adenosine Diphosphate Ribose + H2O => D-Ribose 5-Phosphate + AMP  (compartment x)
   Genes: GRMZM2G101693

167. ADP-ribose ribophosphohydrolase
   H2O + Adenosine Diphosphate Ribose => D-Ribose 5-Phosphate + AMP  (d)
   Genes: GRMZM2G101693

168. ADP-ribose ribophosphohydrolase
   Adenosine Diphosphate Ribose + H2O => D-Ribose 5-Phosphate + AMP  (nucleus)
   Genes: GRMZM2G101693

169. ADP-ribose ribophosphohydrolase
   Adenosine Diphosphate Ribose + H2O => AMP + D-Ribose 5-Phosphate  (q)
   Genes: GRMZM2G101693

170. ADP-ribose ribophosphohydrolase
   Adenosine Diphosphate Ribose + H2O => D-Ribose 5-Phosphate + AMP  (compartment s)
   Genes: GRMZM2G101693

171. 5-phosphoribosylamine diphosphate phospho-alpha-D-ribosyltransferase (glutamate-amidating)
   H2O + Gln + 5-Phospho-Alpha-D-Ribose 1-Diphosphate => 5-P-Beta-D-Ribosyl-Amine + Diphosphate + Glt  (q)
   Genes: GRMZM2G018238

172. 5-Phospho-D-ribosylamine glycine ligase (ADP-forming)
   ATP + Gly + 5-P-Beta-D-Ribosyl-Amine => 5-Phospho-Ribosyl-Glycineamide + Orthophosphate + ADP  (q)
   Genes: GRMZM2G003875

173. 10-Formyltetrahydrofolate 5'-phosphoribosylglycinamide formyltransferase
   10-Formyl-Thf + 5-Phospho-Ribosyl-Glycineamide => 5-P-Ribosyl-N-Formylglycineamide + Tetrahydrofolate  (q)
   Genes: GRMZM2G168281 or GRMZM2G019437 or GRMZM2G168281 or GRMZM2G155626 or GRMZM2G019437 or GRMZM2G155626

Subsystem: Purine metabolism